Lactobacillus plantarum strain PC520 (Tjmoutinho/Lactobacillus): Atrazine degradation
Organism: Lactiplantibacillus plantarum
4 reactions and 3 genes.
The model file names no subsystems; reactions are grouped by the subsystem or pathway that their identifiers have in BiGG, VMH, KEGG or MetaCyc, so a group may be only a fragment of its pathway.

- H2O + H+ + Cyromazine <-> NH3 + N-Cyclopropylammeline in the cytosol. rxn04779 (EC 3.5.4.-), encoded by 1590_._601_._peg_._2348.
- H2O + H+ + N-Cyclopropylammeline <-> NH3 + N-Cyclopropylammelide in the cytosol. rxn04780 (EC 3.5.4.-), encoded by 1590_._601_._peg_._2348.
- H2O + H+ + N-Cyclopropylammelide <-> Cyanuric acid + Cyclopropylamine in the cytosol. rxn04781 (EC 3.5.4.-), encoded by 1590_._601_._peg_._2348.
- H2O + Biuret <-> NH3 + Allophanate in the cytosol. biuret amidohydrolase (EC 3.5.1.84), encoded by 1590_._601_._peg_._2370 or 1590_._601_._peg_._3056.